Model Exported from COBRA Toolbox (emilpaulitz/PCM): MetaCyc:2-carboxy-1,4-naphthoquinol biosynthesis
Organism: an organism or community that the file does not name
7 reactions and 4 genes.

1. chorismate hydroxymutase (R01717), EC 5.4.4.2
   2 H+, proton + Chorismate <=> Isochorismate  (chloroplast)
   Genes: At1g18870 or At1g74710

2. 2-succinyl-5-enolpyruvyl-6-hydroxy-3-cyclohexene-1-carboxylate synthase (R08165), EC 2.2.1.9
   alpha-Ketoglutarate, 2-Oxoglutarate + 2 H+, proton + Isochorismate => CO2, carbon dioxide + 2-Succinyl-5-enolpyruvyl-6-hydroxy-3-cyclohexene-1-carboxylate  (chloroplast)
   Genes: At1g68890/At1g68900
   Note: Imported from aragem model, gpr from Uniprot

3. 2-succinyl-6-hydroxy-2,4-cyclohexadiene-1-carboxylate synthase (R08166), EC 4.2.99.20
   2-Succinyl-5-enolpyruvyl-6-hydroxy-3-cyclohexene-1-carboxylate => Pyruvate + H+, proton + (1R,6R)-6-Hydroxy-2-succinylcyclohexa-2,4-diene-1-carboxylate  (chloroplast)
   Genes: At1g68890/At1g68900
   Note: Imported from aragem model, gpr from Uniprot

4. O-succinylbenzoate:CoA ligase (AMP-forming) (R04030), EC 6.2.1.26
   Adenosine 5-triphosphate + CoA + 3 H+, proton + 2-Succinylbenzoate => Diphosphate, Pyrophosphate + Adenosine 5-monophosphate + 2-Succinylbenzoyl-CoA  (chloroplast)
   Genes: At1g30520
   Note: Imported from aragem model, gpr from Uniprot

5. 4-(2-carboxyphenyl)-4-oxobutanoyl-CoA dehydratase (cyclizing) (R07263), EC 4.1.3.36
   2-Succinylbenzoyl-CoA => H2O, water + 1,4-Dihydroxy-2-naphthoyl-CoA  (chloroplast)
   Note: Evidence and GPR from Uniprot or BRENDA

6. 1,4-dihydroxy-2-naphthoyl-CoA hydrolase (R07262), EC 3.1.2.28
   H2O, water + 1,4-Dihydroxy-2-naphthoyl-CoA <=> CoA + 4 H+, proton + 1,4-Dihydroxy-2-naphthoate  (chloroplast)

7. (1R,6R)-6-hydroxy-2-succinylcyclohexa-2,4-diene-1-carboxylate hydrolyase (2-succinylbenzoate-forming) (R04031), EC 4.2.1.113
   (1R,6R)-6-Hydroxy-2-succinylcyclohexa-2,4-diene-1-carboxylate => H2O, water + 2-Succinylbenzoate  (chloroplast)
   Genes: At1g68890/At1g68900
   Note: Imported from aragem model, gpr from Uniprot

Genes: At1g18870, At1g74710, At1g68890/At1g68900, At1g30520